Pathway: Polyketide sugar unit biosynthesis - Micromonospora sp. FIMYZ51
KEGG pathway micf00523
Organism: Micromonospora sp. FIMYZ51 (Prokaryotes > Bacteria > Actinomycetota > Micromonospora)
Genes are placed on KEGG's reference pathway by orthology. The organism may not use every step.
Only part of this genome's gene assignments is listed here.
Class: Metabolism > Metabolism of terpenoids and polyketides

dTDP-L-Rha biosynthesis, Glc-1P => dTDP-L-Rha (module M00793, complete in this genome):
1. D-Glucose 1-phosphate => dTDP-glucose. dTTP + D-Glucose 1-phosphate <=> Diphosphate + dTDP-glucose (R02328, EC 2.7.7.24). Catalysed by glucose-1-phosphate thymidylyltransferase: rfbA (QQG74_13950), rfbA (QQG74_17920).
2. dTDP-glucose => dTDP-4-oxo-6-deoxy-D-glucose. Reaction R06513.
3. dTDP-4-oxo-6-deoxy-D-glucose <=> dTDP-4-dehydro-beta-L-rhamnose (R06514, EC 5.1.3.13). Catalysed by dTDP-4-dehydrorhamnose 3,5-epimerase: rfbC (QQG74_17915).
4. dTDP-4-dehydro-beta-L-rhamnose => dTDP-L-rhamnose. Reaction R02777.

Further reactions:
* dTDP-4-oxo-2,6-dideoxy-D-glucose => dTDP-4-oxo-2,3,6-trideoxy-D-glucose. dTDP-4-oxo-2,6-dideoxy-D-glucose + Reduced ferredoxin + H+ <=> dTDP-4-oxo-2,3,6-trideoxy-D-glucose + H2O + Oxidized ferredoxin (R08930, EC 4.2.1.164). Catalysed by dTDP-4-dehydro-2,6-dideoxy-D-glucose 3-dehydratase: rfbH (QQG74_13785).

Modules complete in this genome:
* dTDP-L-Rha biosynthesis, Glc-1P => dTDP-L-Rha (M00793)
